Fatty acid synthesis in Enterobacter cloacae subsp cloacae 08XA1
Subsystem of AGORA2 Enterobacter cloacae subsp cloacae 08XA1, a genome-scale metabolic model of Enterobacter cloacae subsp cloacae 08XA1, version 2.01. It holds 132 reactions and 15 genes.

- 10-methyl-trans-undec-2-enoyl-ACP + H+ + NADH → 10-methyl-undecanoyl-ACP + NAD+ in the cytosol. 10-methyl-trans-undec-2-enoyl-ACPNAD+ oxidoreductase (A-specific) (EC 1.3.1.9), encoded by A965_RS0117375.
- 10-methyl-undecanoyl-ACP + H+ + Malonyl-[acyl-carrier protein] → 12-methyl-3-oxo-tridecanoyl-ACP + acyl carrier protein + CO2 in the cytosol. 10-methyl-undecanoyl-ACPmalonyl-[acyl-carrier-protein] C-acyltransferase (decarboxylating) (EC 2.3.1.41), encoded by A965_RS0121365 and A965_RS0121385.
- 12-methyl-3-oxo-tridecanoyl-ACP + H+ + NADPH ⇌ 12-methyl-3-hydroxy-tridecanoyl-ACP + NADP+ in the cytosol. 12-methyl-3-oxo-tridecanoyl-ACPNADP+ oxidoreductase (EC 1.1.1.100), encoded by A965_RS0105430 or A965_RS0121375.
- acyl carrier protein + CO2 + H2O + Myristoyl-ACP (n-C14:0ACP) + 2 NADP+ → Dodecanoyl-ACP (n-C12:0ACP) + 3 H+ + Malonyl-[acyl-carrier protein] + 2 NADPH in the cytosol. Fatty-acyl-ACP synthase (n-C14:0ACP), reversed, no gene assigned.
- Dodecanoyl-ACP (n-C12:0ACP) + H+ + Malonyl-[acyl-carrier protein] → 3-Oxotetradecanoyl-[acyl-carrier protein] + acyl carrier protein + CO2 in the cytosol. 3-oxoacyl-[acyl-carrier-protein] synthase (n-C14:0) (EC 2.3.1.41), encoded by (A965_RS0121365 and A965_RS0121385) or A965_RS0109895.
- 3-Oxotetradecanoyl-[acyl-carrier protein] + H+ + NADPH ⇌ (R)-3-Hydroxytetradecanoyl-[acyl-carrier protein] + NADP+ in the cytosol. 3-oxoacyl-[acyl-carrier-protein] reductase (n-C14:0) (EC 1.1.1.100), encoded by A965_RS0105430 or A965_RS0121375.
- (R)-3-Hydroxytetradecanoyl-[acyl-carrier protein] → H2O + trans-Tetradec-2-enoyl-[acyl-carrier protein] in the cytosol. 3-hydroxyacyl-[acyl-carrier-protein] dehydratase (n-C14:0) (EC 4.2.1.59), no gene assigned.
- H+ + NADH + trans-Tetradec-2-enoyl-[acyl-carrier protein] → Myristoyl-ACP (n-C14:0ACP) + NAD+ in the cytosol. enoyl-[acyl-carrier-protein] reductase (NADH) (n-C14:0) (EC 1.3.1.9), encoded by A965_RS0117375.
- H+ + Malonyl-[acyl-carrier protein] + Myristoyl-ACP (n-C14:0ACP) → 3-Oxohexadecanoyl-[acyl-carrier protein] + acyl carrier protein + CO2 in the cytosol. 3-oxoacyl-[acyl-carrier-protein] synthase (n-C16:0) (EC 2.3.1.41), encoded by (A965_RS0121365 and A965_RS0121385) or A965_RS0109895.
- 3-Oxohexadecanoyl-[acyl-carrier protein] + H+ + NADPH ⇌ R-3-hydroxypalmitoyl-[acyl-carrier protein] + NADP+ in the cytosol. 3-oxoacyl-[acyl-carrier-protein] reductase (n-C16:0) (EC 1.1.1.100), encoded by A965_RS0121375 or A965_RS0105430.
- R-3-hydroxypalmitoyl-[acyl-carrier protein] → H2O + trans-Hexadec-2-enoyl-[acyl-carrier protein] in the cytosol. 3-hydroxyacyl-[acyl-carrier-protein] dehydratase (n-C16:0) (EC 4.2.1.59), no gene assigned.
- H+ + NADH + trans-Hexadec-2-enoyl-[acyl-carrier protein] → NAD+ + Palmitoyl-ACP (n-C16:0ACP) in the cytosol. enoyl-[acyl-carrier-protein] reductase (NADH) (n-C16:0) (EC 1.3.1.9), encoded by A965_RS0117375.
- H+ + Malonyl-[acyl-carrier protein] + Palmitoyl-ACP (n-C16:0ACP) → 3-Oxooctadecanoyl-[acyl-carrier protein] + acyl carrier protein + CO2 in the cytosol. 3-oxoacyl-[acyl-carrier-protein] synthase (n-C18:0) (EC 2.3.1.41), encoded by A965_RS0121365 and A965_RS0121385.
- 3-Oxooctadecanoyl-[acyl-carrier protein] + H+ + NADPH ⇌ (R)-3-Hydroxyoctadecanoyl-[acyl-carrier protein] + NADP+ in the cytosol. 3-oxoacyl-[acyl-carrier-protein] reductase (n-C18:0) (EC 1.1.1.100), encoded by A965_RS0121375 or A965_RS0105430.
- (R)-3-Hydroxyoctadecanoyl-[acyl-carrier protein] → H2O + trans-octadec-2-enoyl-[acyl-carrier protein] in the cytosol. 3-hydroxyacyl-[acyl-carrier-protein] dehydratase (n-C18:0) (EC 4.2.1.59), no gene assigned.
- H+ + NADH + trans-octadec-2-enoyl-[acyl-carrier protein] → NAD+ + Octadecanoyl-ACP (n-C18:0ACP) in the cytosol. enoyl-[acyl-carrier-protein] reductase (NADH) (n-C18:0) (EC 1.3.1.9), encoded by A965_RS0117375.
- H+ + Malonyl-[acyl-carrier protein] + Octanoyl-ACP (n-C8:0ACP) → 3-Oxodecanoyl-[acyl-carrier protein] + acyl carrier protein + CO2 in the cytosol. 3-oxoacyl-[acyl-carrier-protein] synthase (n-C10:0) (EC 2.3.1.41), encoded by (A965_RS0121385 and A965_RS0121365) or A965_RS0109895.
- 3-Oxodecanoyl-[acyl-carrier protein] + H+ + NADPH ⇌ (R)-3-Hydroxydecanoyl-[acyl-carrier protein] + NADP+ in the cytosol. 3-oxoacyl-[acyl-carrier-protein] reductase (n-C10:0) (EC 1.1.1.100), encoded by A965_RS0121375 or A965_RS0105430.
- (R)-3-Hydroxydecanoyl-[acyl-carrier protein] → H2O + trans-Dec-2-enoyl-[acyl-carrier protein] in the cytosol. 3-hydroxyacyl-[acyl-carrier-protein] dehydratase (n-C10:0) (EC 4.2.1.59), no gene assigned.
- H+ + NADH + trans-Dec-2-enoyl-[acyl-carrier protein] → Decanoyl-ACP (n-C10:0ACP) + NAD+ in the cytosol. enoyl-[acyl-carrier-protein] reductase (NADH) (n-C10:0) (EC 1.3.1.9), encoded by A965_RS0117375.
- Decanoyl-ACP (n-C10:0ACP) + H+ + Malonyl-[acyl-carrier protein] → 3-Oxododecanoyl-[acyl-carrier protein] + acyl carrier protein + CO2 in the cytosol. 3-oxoacyl-[acyl-carrier-protein] synthase (n-C12:0) (EC 2.3.1.41), encoded by (A965_RS0121365 and A965_RS0121385) or A965_RS0109895.
- 3-Oxododecanoyl-[acyl-carrier protein] + H+ + NADPH ⇌ (R)-3-Hydroxydodecanoyl-[acyl-carrier protein] + NADP+ in the cytosol. 3-oxoacyl-[acyl-carrier-protein] reductase (n-C12:0) (EC 1.1.1.100), encoded by A965_RS0121375 or A965_RS0105430.
- (R)-3-Hydroxydodecanoyl-[acyl-carrier protein] → H2O + trans-Dodec-2-enoyl-[acyl-carrier protein] in the cytosol. 3-hydroxyacyl-[acyl-carrier-protein] dehydratase (n-C12:0) (EC 4.2.1.59), no gene assigned.
- H+ + NADH + trans-Dodec-2-enoyl-[acyl-carrier protein] → Dodecanoyl-ACP (n-C12:0ACP) + NAD+ in the cytosol. enoyl-[acyl-carrier-protein] reductase (NADH) (n-C12:0) (EC 1.3.1.9), encoded by A965_RS0117375.
- 10-methyl-dodecanoyl-ACP + H+ + Malonyl-[acyl-carrier protein] → 12-methyl-3-oxo-tetra-decanoyl-ACP + acyl carrier protein + CO2 in the cytosol. 10-methyl-dodecanoyl-ACPmalonyl-[acyl-carrier-protein] C-acyltransferase (decarboxylating) (EC 2.3.1.41), encoded by A965_RS0121365 and A965_RS0121385.
- 12-methyl-3-oxo-tetra-decanoyl-ACP + H+ + NADPH ⇌ 12-methyl-3-hydroxy-tetra-decanoyl-ACP + NADP+ in the cytosol. 12-methyl-3-oxo-tetra-decanoyl-ACPNADP+ oxidoreductase (EC 1.1.1.100), encoded by A965_RS0121375 or A965_RS0105430.
- 12-methyl-3-hydroxy-tetra-decanoyl-ACP → 12-methyl-trans-tetra-dec-2-enoyl-ACP + H2O in the cytosol. 12-methyl-3-hydroxy-tetra-decanoyl-ACP hydro-lyase (EC 4.2.1.59), no gene assigned.
- 12-methyl-trans-tetra-dec-2-enoyl-ACP + H+ + NADH → 12-methyl-tetra-decanoyl-ACP + NAD+ in the cytosol. 12-methyl-trans-tetra-dec-2-enoyl-ACPNAD+ oxidoreductase (A-specific) (EC 1.3.1.9), encoded by A965_RS0117375.
- 12-methyl-tetra-decanoyl-ACP + H+ + Malonyl-[acyl-carrier protein] → 14-methyl-3-oxo-hexa-decanoyl-ACP + acyl carrier protein + CO2 in the cytosol. 12-methyl-tetra-decanoyl-ACPmalonyl-[acyl-carrier-protein] C-acyltransferase (decarboxylating) (EC 2.3.1.41), encoded by A965_RS0121365 and A965_RS0121385.
- 14-methyl-3-oxo-hexa-decanoyl-ACP + H+ + NADPH ⇌ 14-methyl-3-hydroxy-hexa-decanoyl-ACP + NADP+ in the cytosol. 14-methyl-3-oxo-hexa-decanoyl-ACPNADP+ oxidoreductase (EC 1.1.1.100), encoded by A965_RS0105430 or A965_RS0121375.
- 14-methyl-3-hydroxy-hexa-decanoyl-ACP → 14-methyl-trans-hexa-dec-2-enoyl-ACP + H2O in the cytosol. 14-methyl-3-hydroxy-hexa-decanoyl-ACP hydro-lyase (EC 4.2.1.59), no gene assigned.
- 14-methyl-trans-hexa-dec-2-enoyl-ACP + H+ + NADH → 14-methyl-hexa-decanoyl-ACP + NAD+ in the cytosol. 14-methyl-trans-hexa-dec-2-enoyl-ACPNAD+ oxidoreductase (A-specific) (EC 1.3.1.9), encoded by A965_RS0117375.
- 11-methyl-dodecanoyl-ACP + H+ + Malonyl-[acyl-carrier protein] → 13-methyl-3-oxo-tetra-decanoyl-ACP + acyl carrier protein + CO2 in the cytosol. 11-methyl-dodecanoyl-ACPmalonyl-[acyl-carrier-protein] C-acyltransferase (decarboxylating) (EC 2.3.1.41), encoded by A965_RS0121365 and A965_RS0121385.
- 13-methyl-3-oxo-tetra-decanoyl-ACP + H+ + NADPH ⇌ 13-methyl-3-hydroxy-tetra-decanoyl-ACP + NADP+ in the cytosol. 13-methyl-3-oxo-tetra-decanoyl-ACPNADP+ oxidoreductase (EC 1.1.1.100), encoded by A965_RS0121375 or A965_RS0105430.
- 13-methyl-3-hydroxy-tetra-decanoyl-ACP → 13-methyl-trans-tetra-dec-2-enoyl-ACP + H2O in the cytosol. 13-methyl-3-hydroxy-tetra-decanoyl-ACP hydro-lyase (EC 4.2.1.59), no gene assigned.
- 13-methyl-trans-tetra-dec-2-enoyl-ACP + H+ + NADH → 13-methyl-tetra-decanoyl-ACP + NAD+ in the cytosol. 13-methyl-trans-tetra-dec-2-enoyl-ACPNAD+ oxidoreductase (A-specific) (EC 1.3.1.9), encoded by A965_RS0117375.
- 13-methyl-tetra-decanoyl-ACP + H+ + Malonyl-[acyl-carrier protein] → 15-methyl-3-oxo-hexa-decanoyl-ACP + acyl carrier protein + CO2 in the cytosol. 13-methyl-tetra-decanoyl-ACPmalonyl-[acyl-carrier-protein] C-acyltransferase (decarboxylating) (EC 2.3.1.41), encoded by A965_RS0121365 and A965_RS0121385.
- 15-methyl-3-oxo-hexa-decanoyl-ACP + H+ + NADPH ⇌ 15-methyl-3-hydroxy-hexa-decanoyl-ACP + NADP+ in the cytosol. 15-methyl-3-oxo-hexa-decanoyl-ACPNADP+ oxidoreductase (EC 1.1.1.100), encoded by A965_RS0105430 or A965_RS0121375.
- 15-methyl-3-hydroxy-hexa-decanoyl-ACP → 15-methyl-trans-hexa-dec-2-enoyl-ACP + H2O in the cytosol. 15-methyl-3-hydroxy-hexa-decanoyl-ACP hydro-lyase (EC 4.2.1.59), no gene assigned.
- 15-methyl-trans-hexa-dec-2-enoyl-ACP + H+ + NADH → 15-methyl-hexa-decanoyl-ACP + NAD+ in the cytosol. 15-methyl-trans-hexa-dec-2-enoyl-ACPNAD+ oxidoreductase (A-specific) (EC 1.3.1.9), encoded by A965_RS0117375.
- 12-methyl-tridecanoyl-ACP + H+ + Malonyl-[acyl-carrier protein] → 14-methyl-3-oxo-pentadecanoyl-ACP + acyl carrier protein + CO2 in the cytosol. 12-methyl-tridecanoyl-ACPmalonyl-[acyl-carrier-protein] C-acyltransferase (decarboxylating) (EC 2.3.1.41), encoded by A965_RS0121365 and A965_RS0121385.
- 14-methyl-3-oxo-pentadecanoyl-ACP + H+ + NADPH ⇌ 14-methyl-3-hydroxy-pentadecanoyl-ACP + NADP+ in the cytosol. 14-methyl-3-oxo-pentadecanoyl-ACPNADP+ oxidoreductase (EC 1.1.1.100), encoded by A965_RS0105430 or A965_RS0121375.
- 2-methylpropionyl-ACP,isobutyryl-ACP + H+ + Malonyl-[acyl-carrier protein] → 4-methyl-3-oxo-pentanoyl-ACP + acyl carrier protein + CO2 in the cytosol. 2-methylpropionyl-ACPmalonyl-[acyl-carrier-protein] C-acyltransferase (decarboxylating) (EC 2.3.1.41), encoded by A965_RS0121385 and A965_RS0121365.
- 4-methyl-3-oxo-pentanoyl-ACP + H+ + NADPH ⇌ 4-methyl-3-hydroxy-pentanoyl-ACP + NADP+ in the cytosol. 4-methyl-3-oxo-pentanoyl-ACPNADP+ oxidoreductase (EC 1.1.1.100), encoded by A965_RS0105430 or A965_RS0121375.
- 3-methylbutanoyl-ACP,isovaleryl-ACP + H+ + Malonyl-[acyl-carrier protein] → 5-methyl-3-oxo-hexanoyl-ACP + acyl carrier protein + CO2 in the cytosol. 3-methylbutanoyl-ACPmalonyl-[acyl-carrier-protein] C-acyltransferase (decarboxylating) (EC 2.3.1.41), encoded by A965_RS0121365 and A965_RS0121385.
- 5-methyl-3-oxo-hexanoyl-ACP + H+ + NADPH ⇌ 5-methyl-3-hydroxy-hexanoyl-ACP + NADP+ in the cytosol. 5-methyl-3-oxo-hexanoyl-ACPNADP+ oxidoreductase (EC 1.1.1.100), encoded by A965_RS0121375 or A965_RS0105430.
- 5-methyl-3-hydroxy-hexanoyl-ACP → 5-methyl-trans-hex-2-enoyl-ACP + H2O in the cytosol. 5-methyl-3-hydroxy-hexanoyl-ACP hydro-lyase (EC 4.2.1.59), no gene assigned.
- 5-methyl-trans-hex-2-enoyl-ACP + H+ + NADH → 5-methyl-hexanoyl-ACP + NAD+ in the cytosol. 5-methyl-trans-hex-2-enoyl-ACPNAD+ oxidoreductase (A-specific) (EC 1.3.1.9), encoded by A965_RS0117375.
- 5-methyl-hexanoyl-ACP + H+ + Malonyl-[acyl-carrier protein] → 7-methyl-3-oxo-octanoyl-ACP + acyl carrier protein + CO2 in the cytosol. 5-methyl-hexanoyl-ACPmalonyl-[acyl-carrier-protein] C-acyltransferase (decarboxylating) (EC 2.3.1.41), encoded by A965_RS0121365 and A965_RS0121385.
- 7-methyl-3-oxo-octanoyl-ACP + H+ + NADPH ⇌ 7-methyl-3-hydroxy-octanoyl-ACP + NADP+ in the cytosol. 7-methyl-3-oxo-octanoyl-ACPNADP+ oxidoreductase (EC 1.1.1.100), encoded by A965_RS0121375 or A965_RS0105430.
- 7-methyl-3-hydroxy-octanoyl-ACP → 7-methyl-trans-oct-2-enoyl-ACP + H2O in the cytosol. 7-methyl-3-hydroxy-octanoyl-ACP hydro-lyase (EC 4.2.1.59), no gene assigned.
- 7-methyl-trans-oct-2-enoyl-ACP + H+ + NADH → 7-methyl-octanoyl-ACP + NAD+ in the cytosol. 7-methyl-trans-oct-2-enoyl-ACPNAD+ oxidoreductase (A-specific) (EC 1.3.1.9), encoded by A965_RS0117375.
- 7-methyl-octanoyl-ACP + H+ + Malonyl-[acyl-carrier protein] → 9-methyl-3-oxo-decanoyl-ACP + acyl carrier protein + CO2 in the cytosol. 7-methyl-octanoyl-ACPmalonyl-[acyl-carrier-protein] C-acyltransferase (decarboxylating) (EC 2.3.1.41), encoded by A965_RS0121365 and A965_RS0121385.
- 9-methyl-3-oxo-decanoyl-ACP + H+ + NADPH ⇌ 9-methyl-3-hydroxy-decanoyl-ACP + NADP+ in the cytosol. 9-methyl-3-oxo-decanoyl-ACPNADP+ oxidoreductase (EC 1.1.1.100), encoded by A965_RS0105430 or A965_RS0121375.
- 9-methyl-3-hydroxy-decanoyl-ACP → 9-methyl-trans-dec-2-enoyl-ACP + H2O in the cytosol. 9-methyl-3-hydroxy-decanoyl-ACP hydro-lyase (EC 4.2.1.59), no gene assigned.
- 9-methyl-trans-dec-2-enoyl-ACP + H+ + NADH → 9-methyl-decanoyl-ACP + NAD+ in the cytosol. 9-methyl-trans-dec-2-enoyl-ACPNAD+ oxidoreductase (A-specific) (EC 1.3.1.9), encoded by A965_RS0117375.
- 9-methyl-decanoyl-ACP + H+ + Malonyl-[acyl-carrier protein] → 11-methyl-3-oxo-dodecanoyl-ACP + acyl carrier protein + CO2 in the cytosol. 9-methyl-decanoyl-ACPmalonyl-[acyl-carrier-protein] C-acyltransferase (decarboxylating) (EC 2.3.1.41), encoded by A965_RS0121365 and A965_RS0121385.
- 11-methyl-3-oxo-dodecanoyl-ACP + H+ + NADPH ⇌ 11-methyl-3-hydroxy-dodecanoyl-ACP + NADP+ in the cytosol. 11-methyl-3-oxo-dodecanoyl-ACPNADP+ oxidoreductase (EC 1.1.1.100), encoded by A965_RS0121375 or A965_RS0105430.
- 11-methyl-3-hydroxy-dodecanoyl-ACP → 11-methyl-trans-dodec-2-enoyl-ACP + H2O in the cytosol. 11-methyl-3-hydroxy-dodecanoyl-ACP hydro-lyase (EC 4.2.1.59), no gene assigned.
- 11-methyl-trans-dodec-2-enoyl-ACP + H+ + NADH → 11-methyl-dodecanoyl-ACP + NAD+ in the cytosol. 11-methyl-trans-dodec-2-enoyl-ACPNAD+ oxidoreductase (A-specific) (EC 1.3.1.9), encoded by A965_RS0117375.
- 2-methylbutanoyl-ACP,2-methylbutyryl-ACP + H+ + Malonyl-[acyl-carrier protein] → 4-methyl-3-oxo-hexanoyl-ACP + acyl carrier protein + CO2 in the cytosol. 4-methyl-3-oxo-hexanoyl-ACPmalonyl-[acyl-carrier-protein] C-acyltransferase (decarboxylating) (EC 2.3.1.41), encoded by A965_RS0121385 and A965_RS0121365.
- 4-methyl-3-oxo-hexanoyl-ACP + H+ + NADPH ⇌ 4-methyl-3-hydroxy-hexanoyl-ACP + NADP+ in the cytosol. 4-methyl-3-oxo-hexanoyl-ACPNADP+ oxidoreductase (EC 1.1.1.100), encoded by A965_RS0105430 or A965_RS0121375.
- 4-methyl-3-hydroxy-hexanoyl-ACP → 4-methyl-trans-hex-2-enoyl-ACP + H2O in the cytosol. 4-methyl-3-hydroxy-hexanoyl-ACP hydro-lyase (EC 4.2.1.59), no gene assigned.
- 4-methyl-trans-hex-2-enoyl-ACP + H+ + NADH → 4-methyl-hexanoyl-ACP + NAD+ in the cytosol. 4-methyl-trans-hex-2-enoyl-ACPNAD+ oxidoreductase (A-specific) (EC 1.3.1.9), encoded by A965_RS0117375.
- 4-methyl-hexanoyl-ACP + H+ + Malonyl-[acyl-carrier protein] → 6-methyl-3-oxo-octanoyl-ACP + acyl carrier protein + CO2 in the cytosol. 4-methyl-hexanoyl-ACPmalonyl-[acyl-carrier-protein] C-acyltransferase (decarboxylating) (EC 2.3.1.41), encoded by A965_RS0121365 and A965_RS0121385.
- 6-methyl-3-oxo-octanoyl-ACP + H+ + NADPH ⇌ 6-methyl-3-hydroxy-octanoyl-ACP + NADP+ in the cytosol. 6-methyl-3-oxo-octanoyl-ACPNADP+ oxidoreductase (EC 1.1.1.100), encoded by A965_RS0105430 or A965_RS0121375.
- 6-methyl-3-hydroxy-octanoyl-ACP → 6-methyl-trans-oct-2-enoyl-ACP + H2O in the cytosol. 6-methyl-3-hydroxy-octanoyl-ACP hydro-lyase (EC 4.2.1.59), no gene assigned.
- 6-methyl-trans-oct-2-enoyl-ACP + H+ + NADH → 6-methyl-octanoyl-ACP + NAD+ in the cytosol. 6-methyl-trans-oct-2-enoyl-ACPNAD+ oxidoreductase (A-specific) (EC 1.3.1.9), encoded by A965_RS0117375.
- 6-methyl-octanoyl-ACP + H+ + Malonyl-[acyl-carrier protein] → 8-methyl-3-oxo-decanoyl-ACP + acyl carrier protein + CO2 in the cytosol. 6-methyl-octanoyl-ACPmalonyl-[acyl-carrier-protein] C-acyltransferase (decarboxylating) (EC 2.3.1.41), encoded by A965_RS0121365 and A965_RS0121385.
- 8-methyl-3-oxo-decanoyl-ACP + H+ + NADPH ⇌ 8-methyl-3-hydroxy-decanoyl-ACP + NADP+ in the cytosol. 8-methyl-3-oxo-decanoyl-ACPNADP+ oxidoreductase (EC 1.1.1.100), encoded by A965_RS0105430 or A965_RS0121375.
- 8-methyl-3-hydroxy-decanoyl-ACP → 8-methyl-trans-dec-2-enoyl-ACP + H2O in the cytosol. 8-methyl-3-hydroxy-decanoyl-ACP hydro-lyase (EC 4.2.1.59), no gene assigned.
- 8-methyl-trans-dec-2-enoyl-ACP + H+ + NADH → 8-methyl-decanoyl-ACP + NAD+ in the cytosol. 8-methyl-trans-dec-2-enoyl-ACPNAD+ oxidoreductase (A-specific) (EC 1.3.1.9), encoded by A965_RS0117375.
- 8-methyl-decanoyl-ACP + H+ + Malonyl-[acyl-carrier protein] → 10-methyl-3-oxo-dodecanoyl-ACP + acyl carrier protein + CO2 in the cytosol. 8-methyl-decanoyl-ACPmalonyl-[acyl-carrier-protein] C-acyltransferase (decarboxylating) (EC 2.3.1.41), encoded by A965_RS0121365 and A965_RS0121385.
- 10-methyl-3-oxo-dodecanoyl-ACP + H+ + NADPH ⇌ 10-methyl-3-hydroxy-dodecanoyl-ACP + NADP+ in the cytosol. 10-methyl-3-oxo-dodecanoyl-ACPNADP+ oxidoreductase (EC 1.1.1.100), encoded by A965_RS0105430 or A965_RS0121375.
- 10-methyl-3-hydroxy-dodecanoyl-ACP → 10-methyl-trans-dodec-2-enoyl-ACP + H2O in the cytosol. 10-methyl-3-hydroxy-dodecanoyl-ACP hydro-lyase (EC 4.2.1.59), no gene assigned.
- 10-methyl-trans-dodec-2-enoyl-ACP + H+ + NADH → 10-methyl-dodecanoyl-ACP + NAD+ in the cytosol. 10-methyl-trans-dodec-2-enoyl-ACPNAD+ oxidoreductase (A-specific) (EC 1.3.1.9), encoded by A965_RS0117375.
- 4-methyl-pentanoyl-ACP + H+ + Malonyl-[acyl-carrier protein] → 6-methyl-3-oxo-heptanoyl-ACP + acyl carrier protein + CO2 in the cytosol. 4-methyl-pentanoyl-ACPmalonyl-[acyl-carrier-protein] C-acyltransferase (decarboxylating) (EC 2.3.1.41), encoded by A965_RS0121385 and A965_RS0121365.
- 6-methyl-3-oxo-heptanoyl-ACP + H+ + NADPH ⇌ 6-methyl-3-hydroxy-heptanoyl-ACP + NADP+ in the cytosol. 6-methyl-3-oxo-heptanoyl-ACPNADP+ oxidoreductase (EC 1.1.1.100), encoded by A965_RS0105430 or A965_RS0121375.
- Butyryl-ACP (n-C4:0ACP) + H+ + Malonyl-[acyl-carrier protein] → 3-Oxohexanoyl-[acyl-carrier protein] + acyl carrier protein + CO2 in the cytosol. 3-oxoacyl-[acyl-carrier-protein] synthase (n-C6:0) (EC 2.3.1.41), encoded by (A965_RS0121385 and A965_RS0121365) or A965_RS0109895.
- 3-Oxohexanoyl-[acyl-carrier protein] + H+ + NADPH ⇌ (R)-3-Hydroxyhexanoyl-[acyl-carrier protein] + NADP+ in the cytosol. 3-oxoacyl-[acyl-carrier-protein] reductase (n-C6:0) (EC 1.1.1.100), encoded by A965_RS0105430 or A965_RS0121375.
- (R)-3-Hydroxyhexanoyl-[acyl-carrier protein] → H2O + trans-Hex-2-enoyl-[acyl-carrier protein] in the cytosol. 3-hydroxyacyl-[acyl-carrier-protein] dehydratase (n-C6:0) (EC 4.2.1.59), no gene assigned.
- H+ + NADH + trans-Hex-2-enoyl-[acyl-carrier protein] → Hexanoyl-ACP (n-C6:0ACP) + NAD+ in the cytosol. enoyl-[acyl-carrier-protein] reductase (NADH) (n-C6:0) (EC 1.3.1.9), encoded by A965_RS0117375.
- H+ + Hexanoyl-ACP (n-C6:0ACP) + Malonyl-[acyl-carrier protein] → 3-Oxooctanoyl-[acyl-carrier protein] + acyl carrier protein + CO2 in the cytosol. 3-oxoacyl-[acyl-carrier-protein] synthase (n-C8:0) (EC 2.3.1.41), encoded by (A965_RS0121385 and A965_RS0121365) or A965_RS0109895.
- 3-Oxooctanoyl-[acyl-carrier protein] + H+ + NADPH ⇌ (R)-3-Hydroxyoctanoyl-[acyl-carrier protein] + NADP+ in the cytosol. 3-oxoacyl-[acyl-carrier-protein] reductase (n-C8:0) (EC 1.1.1.100), encoded by A965_RS0105430 or A965_RS0121375.
- (R)-3-Hydroxyoctanoyl-[acyl-carrier protein] → H2O + trans-Oct-2-enoyl-[acyl-carrier protein] in the cytosol. 3-hydroxyacyl-[acyl-carrier-protein] dehydratase (n-C8:0) (EC 4.2.1.59), no gene assigned.
- H+ + NADH + trans-Oct-2-enoyl-[acyl-carrier protein] → NAD+ + Octanoyl-ACP (n-C8:0ACP) in the cytosol. enoyl-[acyl-carrier-protein] reductase (NADH) (n-C8:0) (EC 1.3.1.9), encoded by A965_RS0117375.
- 6-methyl-heptanoyl-ACP + H+ + Malonyl-[acyl-carrier protein] → 8-methyl-3-oxo-nonanoyl-ACP + acyl carrier protein + CO2 in the cytosol. 6-methyl-heptanoyl-ACPmalonyl-[acyl-carrier-protein] C-acyltransferase (decarboxylating) (EC 2.3.1.41), encoded by A965_RS0121385 and A965_RS0121365.
- 8-methyl-3-oxo-nonanoyl-ACP + H+ + NADPH ⇌ 8-methyl-3-hydroxy-nonanoyl-ACP + NADP+ in the cytosol. 8-methyl-3-oxo-nonanoyl-ACPNADP+ oxidoreductase (EC 1.1.1.100), encoded by A965_RS0105430 or A965_RS0121375.
- 8-methyl-nonanoyl-ACP + H+ + Malonyl-[acyl-carrier protein] → 10-methyl-3-oxo-undecanoyl-ACP + acyl carrier protein + CO2 in the cytosol. 8-methyl-nonanoyl-ACPmalonyl-[acyl-carrier-protein] C-acyltransferase (decarboxylating) (EC 2.3.1.41), encoded by A965_RS0121385 and A965_RS0121365.
- 10-methyl-3-oxo-undecanoyl-ACP + H+ + NADPH ⇌ 10-methyl-3-hydroxy-undecanoyl-ACP + NADP+ in the cytosol. 10-methyl-3-oxo-undecanoyl-ACPNADP+ oxidoreductase (EC 1.1.1.100), encoded by A965_RS0105430 or A965_RS0121375.
- Acetyl-ACP + H+ + Malonyl-[acyl-carrier protein] → acyl carrier protein + Acetoacetyl-ACP + CO2 in the cytosol. beta-ketoacyl-ACP synthase (EC 2.3.1.41), encoded by (A965_RS0121385 and A965_RS0121365) or A965_RS0109895.
- Acetoacetyl-ACP + H+ + NADPH ⇌ (3R)-3-Hydroxyacyl-[acyl-carrier protein] + NADP+ in the cytosol. 3-oxoacyl-[acyl-carrier-protein] reductase (n-C4:0) (EC 1.1.1.100), encoded by A965_RS0121375 or A965_RS0105430.
- (3R)-3-Hydroxyacyl-[acyl-carrier protein] → But-2-enoyl-[acyl-carrier protein] + H2O in the cytosol. 3-hydroxyacyl-[acyl-carrier-protein] dehydratase (n-C4:0) (EC 4.2.1.59), no gene assigned.
- But-2-enoyl-[acyl-carrier protein] + H+ + NADH → Butyryl-ACP (n-C4:0ACP) + NAD+ in the cytosol. enoyl-[acyl-carrier-protein] reductase (NADH) (n-C4:0) (EC 1.3.1.9), encoded by A965_RS0117375.
- 12-methyl-trans-tridec-2-enoyl-ACP + H+ + NADH → 12-methyl-tridecanoyl-ACP + NAD+ in the cytosol. 12-methyl-trans-tridec-2-enoyl-ACPNAD+ oxidoreductase (A-specific) (EC 1.3.1.9), encoded by A965_RS0117375.
- 14-methyl-trans-pentadec-2-enoyl-ACP + H+ + NADH → 14-methyl-pentadecanoyl-ACP + NAD+ in the cytosol. 14-methyl-trans-pentadec-2-enoyl-ACPNAD+ oxidoreductase (A-specific) (EC 1.3.1.9), encoded by A965_RS0117375.
- 4-methyl-trans-pent-2-enoyl-ACP + H+ + NADH → 4-methyl-pentanoyl-ACP + NAD+ in the cytosol. 4-methyl-trans-pent-2-enoyl-ACPNAD+ oxidoreductase (A-specific) (EC 1.3.1.9), encoded by A965_RS0117375.
- 6-methyl-trans-hept-2-enoyl-ACP + H+ + NADH → 6-methyl-heptanoyl-ACP + NAD+ in the cytosol. 6-methyl-trans-hept-2-enoyl-ACPNAD+ oxidoreductase (A-specific) (EC 1.3.1.9), encoded by A965_RS0117375.
- 8-methyl-trans-non-2-enoyl-ACP + H+ + NADH → 8-methyl-nonanoyl-ACP + NAD+ in the cytosol. 8-methyl-trans-non-2-enoyl-ACPNAD+ oxidoreductase (A-specific) (EC 1.3.1.9), encoded by A965_RS0117375.
- 2-Methylprop-2-enoyl-CoA + H2O → (S)-3-Hydroxyisobutyryl-CoA in the cytosol. 3-hydroxyacyl-CoA dehydratase (3-hydroxyisobutyryl-CoA) (EC 4.2.1.17), encoded by A965_RS0109945 or A965_RS0102720 or WP_017384209.1.
- 2-methylcrotonoyl-CoA(4-) + H2O ⇌ (2S,3S)-3-hydroxy-2-methylbutanoyl-CoA(4-) in the cytosol. 2-Methylprop-2-enoyl-CoA (2-Methylbut-2-enoyl-CoA) (EC 4.2.1.17), encoded by A965_RS0109945 or WP_017384209.1 or A965_RS0102720.
- (2S,3S)-3-hydroxy-2-methylbutanoyl-CoA(4-) + NAD+ ⇌ 2-methylacetoacetyl-CoA(4-) + H+ + NADH in the cytosol. 3-hydroxyacyl-CoA dehydrogenase (2-Methylacetoacetyl-CoA) (EC 1.1.1.35), encoded by (unknown gene and (A965_RS0102720 or A965_RS0109945)) or (A965_RS0109945 or A965_RS0102720).
- ATP + CoA + tetradecanoate (n-C14:0) → AMP + Diphosphate + Tetradecanoyl-CoA (n-C14:0CoA) in the cytosol. Fatty-Acid- Coenzyme A Ligase (Tetradecanoate) (EC 6.2.1.3), encoded by A965_RS0118240 or WP_017384320.1.
- ATP + CoA + Hexadecanoate (n-C16:0) → AMP + Palmitoyl-CoA (n-C16:0CoA) + Diphosphate in the cytosol. C160 Fatty Acid Activation (EC 6.2.1.3), encoded by A965_RS0118240 or WP_017384320.1.
- ATP + CoA + Hexadecenoate (n-C16:1) ⇌ AMP + Hexadecenoyl-CoA (n-C16:1CoA) + Diphosphate in the cytosol. Fatty-Acid- Coenzyme A Ligase (Hexadecenoate), encoded by A965_RS0118240 or WP_017384320.1.
- ATP + CoA + octadecanoate (n-C18:0) → AMP + Diphosphate + Stearoyl-CoA (n-C18:0CoA) in the cytosol. C180 Fatty Acid Activation (EC 6.2.1.3), encoded by WP_017384320.1 or A965_RS0118240.
- ATP + CoA + octadecenoate (n-C18:1) → AMP + Octadecenoyl-CoA (n-C18:1CoA) + Diphosphate in the cytosol. C181 Fatty Acid Activation (EC 6.2.1.3), encoded by WP_017384320.1 or A965_RS0118240.
- ATP + CoA + Fatty acid (Anteiso-C15:0) ⇌ fa4coa,Anteiso-C15:0 CoA Anteisopentadecanoyl-CoA + AMP + Diphosphate in the cytosol. fatty-acid--CoA ligase (ANTEISO15) (EC 6.2.1.3), encoded by A965_RS0118240 or WP_017384320.1.
- ATP + CoA + Fatty acid (Anteiso-C17:0) ⇌ fa12coa,Anteiso-C17:0 CoA Anteisoheptadecanoyl-CoA + AMP + Diphosphate in the cytosol. fatty-acid--CoA ligase (ANTEISO17) (EC 6.2.1.3), encoded by WP_017384320.1 or A965_RS0118240.
- ATP + CoA + Fatty acid (Iso-C14:0) ⇌ AMP + fa1coa,Iso-C14:0 CoA Isotetradecanoyl-CoA + Diphosphate in the cytosol. fatty-acid--CoA ligase (ISO14) (EC 6.2.1.3), encoded by A965_RS0118240 or WP_017384320.1.
- ATP + CoA + Fatty acid (Iso-C15:0) ⇌ AMP + fa3coa,Iso-C15:0 CoA Isopentadecanoyl-CoA + Diphosphate in the cytosol. fatty-acid--CoA ligase (ISO15) (EC 6.2.1.3), encoded by A965_RS0118240 or WP_017384320.1.
- ATP + CoA + Fatty acid (iso-C16:0) ⇌ AMP + fa6coa,Iso-C16:0 CoA Isohexadecanoyl-CoA + Diphosphate in the cytosol. fatty-acid--CoA ligase (ISO16) (EC 6.2.1.3), encoded by A965_RS0118240 or WP_017384320.1.
- ATP + CoA + Fatty acid (Iso-C17:0) ⇌ AMP + fa11coa, Iso-C17:0 CoA Isoheptadecanoyl-CoA + Diphosphate in the cytosol. fatty-acid--CoA ligase (ISO17) (EC 6.2.1.3), encoded by A965_RS0118240 or WP_017384320.1.
- Acetoacetyl-CoA + H+ + NADH ⇌ (S)-3-hydroxybutanoyl-CoA(4-) + NAD+ in the cytosol. 3-hydroxyacyl-CoA dehydrogenase (acetoacetyl-CoA) (EC 1.1.1.35), encoded by (unknown gene and (A965_RS0102720 or A965_RS0109945)) or (A965_RS0102720 or A965_RS0109945).
- (S)-3-hydroxybutanoyl-CoA(4-) ⇌ crotonoyl-CoA(4-) + H2O in the cytosol. 3-hydroxyacyl-CoA dehydratase (3-hydroxybutanoyl-CoA) (EC 4.2.1.17), encoded by A965_RS0102720 or WP_017384209.1 or A965_RS0109945.
- 3-Oxohexanoyl-CoA + H+ + NADH ⇌ (S)-3-Hydroxyhexanoyl-CoA + NAD+ in the cytosol. 3-hydroxyacyl-CoA dehydrogenase (3-oxohexanoyl-CoA) (EC 1.1.1.35), encoded by (unknown gene and (A965_RS0102720 or A965_RS0109945)) or (A965_RS0109945 or A965_RS0102720).
- 3-Oxooctanoyl-CoA + H+ + NADH ⇌ (S)-3-Hydroxyoctanoyl-CoA + NAD+ in the cytosol. 3-hydroxyacyl-CoA dehydrogenase (3-oxooctanoyl-CoA) (EC 1.1.1.35), encoded by (unknown gene and (A965_RS0102720 or A965_RS0109945)) or (A965_RS0109945 or A965_RS0102720).
- (S)-3-Hydroxyoctanoyl-CoA ⇌ H2O + trans-Oct-2-enoyl-CoA in the cytosol. 3-hydroxyacyl-CoA dehydratase (3-hydroxyoctanoyl-CoA) (EC 4.2.1.17), encoded by A965_RS0102720 or WP_017384209.1 or A965_RS0109945.
- 3-Oxodecanoyl-CoA + H+ + NADH ⇌ (S)-3-Hydroxydecanoyl-CoA + NAD+ in the cytosol. 3-hydroxyacyl-CoA dehydrogenase (3-oxodecanoyl-CoA) (EC 1.1.1.35), encoded by ((A965_RS0102720 or A965_RS0109945) and unknown gene) or (A965_RS0102720 or A965_RS0109945).
- (S)-3-Hydroxydecanoyl-CoA ⇌ trans-Dec-2-enoyl-CoA + H2O in the cytosol. 3-hydroxyacyl-CoA dehydratase (3-hydroxydecanoyl-CoA) (EC 4.2.1.17), encoded by A965_RS0109945 or WP_017384209.1 or A965_RS0102720.
- 3-Oxododecanoyl-CoA + H+ + NADH ⇌ (S)-3-Hydroxydodecanoyl-CoA + NAD+ in the cytosol. 3-hydroxyacyl-CoA dehydrogenase (3-oxododecanoyl-CoA) (EC 1.1.1.35), encoded by (unknown gene and (A965_RS0109945 or A965_RS0102720)) or (A965_RS0109945 or A965_RS0102720).
- (S)-3-Hydroxydodecanoyl-CoA ⇌ trans-Dodec-2-enoyl-CoA + H2O in the cytosol. 3-hydroxyacyl-CoA dehydratase (3-hydroxydodecanoyl-CoA) (EC 4.2.1.17), encoded by A965_RS0109945 or A965_RS0102720 or WP_017384209.1.
- 3-Oxotetradecanoyl-CoA + H+ + NADH ⇌ (S)-3-Hydroxytetradecanoyl-CoA + NAD+ in the cytosol. 3-hydroxyacyl-CoA dehydrogenase (3-oxotetradecanoyl-CoA) (EC 1.1.1.35), encoded by (unknown gene and (A965_RS0102720 or A965_RS0109945)) or (A965_RS0102720 or A965_RS0109945).
- (S)-3-Hydroxytetradecanoyl-CoA ⇌ H2O + trans-Tetradec-2-enoyl-CoA in the cytosol. 3-hydroxyacyl-CoA dehydratase (3-hydroxytetradecanoyl-CoA) (EC 4.2.1.17), encoded by A965_RS0109945 or WP_017384209.1 or A965_RS0102720.
- 3-oxopalmitoyl-CoA(4-) + H+ + NADH ⇌ (S)-3-Hydroxyhexadecanoyl-CoA + NAD+ in the cytosol. 3-hydroxyacyl-CoA dehydrogenase (3-oxohexadecanoyl-CoA) (EC 1.1.1.35), encoded by ((A965_RS0109945 or A965_RS0102720) and unknown gene) or (A965_RS0102720 or A965_RS0109945).
- (S)-3-Hydroxyhexadecanoyl-CoA ⇌ H2O + trans-Hexadec-2-enoyl-CoA in the cytosol. 3-hydroxyacyl-CoA dehydratase (3-hydroxyhexadecanoyl-CoA) (EC 4.2.1.17), encoded by A965_RS0109945 or WP_017384209.1 or A965_RS0102720.
- (3S)-3-Hydroxyadipyl-CoA + NAD+ → H+ + NADH + 3-Oxoadipyl-CoA in the cytosol. 3-hydroxyadipyl-CoA dehydrogenase (NADH) (EC 1.1.1.35), encoded by (unknown gene and (A965_RS0109945 or A965_RS0102720)) or (A965_RS0109945 or A965_RS0102720).
- docosanoylcoa + H2O ⇌ CoA + Behenic acid + H+ in the cytosol. Palmitoyl Coenzyme A Hydrolase, encoded by A965_RS0109280 or WP_017383386.1 or A965_RS0115800 or WP_012561110.1.
- H2O + tetracosanoyl-CoA (n-C24:0CoA) ⇌ CoA + H+ + lignocerate in the cytosol. Palmitoyl Coenzyme A Hydrolase (EC 3.1.2.2), encoded by WP_017383386.1 or A965_RS0115800 or WP_012561110.1 or A965_RS0109280.
- H2O + nervonyl coenzyme A ⇌ CoA + H+ + nervonate in the cytosol. RE3237, encoded by A965_RS0109280 or WP_017383386.1 or A965_RS0115800 or WP_012561110.1.
- 11-cis-eicosenoyl-CoA + H2O ⇌ Eicosenoic acid + CoA + H+ in the cytosol. RE3238, encoded by A965_RS0109280 or WP_012561110.1 or A965_RS0115800 or WP_017383386.1.
- cis-13-docosenoyl-CoA + H2O ⇌ CoA + docosenoic acid (C22:1) + H+ in the cytosol. RE3239, encoded by A965_RS0109280 or WP_017383386.1 or A965_RS0115800 or WP_012561110.1.

Genes: A965_RS0121375, A965_RS0105430, A965_RS0121385, A965_RS0121365, A965_RS0109895, A965_RS0117375, A965_RS0102720, WP_017384209.1, A965_RS0109945, A965_RS0118240, WP_017384320.1, A965_RS0109280, WP_017383386.1, A965_RS0115800, WP_012561110.1